One subsystem of 2015_06_04_meoh_model (marichards/methanococcus), a genome-scale metabolic model of an organism or community that the file does not name: 20 reactions and 32 genes.
The model file names no subsystems; reactions are grouped by the subsystem or pathway that their identifiers have in BiGG, VMH, KEGG or MetaCyc, so a group may be only a fragment of its pathway.

reaction | equation | compartment | EC | gene rule | PMID
(2R)-O-phospho-3-sulfolactate sulfo-lyase | Sulfite + Phosphoenolpyruvate -> 2R-Phosphosulfolactate | cytosol | 4.4.1.19 | mmp0273 | -
(R)-2-phospho-3-sulfolactate phosphohydrolase | H2O + 2R-Phosphosulfolactate -> H + Phosphate + (2R)-3-sulfolactate | cytosol | 3.1.3.71 | mmp0161 | -
D-Fructose-1,6-bisphosphate D-glyceraldehyde-3-phosphate-lyase | D-fructose-1_6-bisphosphate <-> Glycerone-phosphate + Glyceraldehyde3-phosphate | cytosol | 4.1.2.13 | mmp0293 | -
D-Fructose-1,6-bisphosphate 1-phosphohydrolase | H2O + D-fructose-1_6-bisphosphate <-> H + Phosphate + D-fructose-6-phosphate | cytosol | 3.1.3.11 | mmp0317 | -
sulfopyruvate carboxy-lyase | H + 3-sulfopyruvate -> CO2 + sulfoacetaldehyde | cytosol | 4.1.1.79 | mmp0411 and mmp1689 | -
(R)-(homo)2citrate dehydratase | (R)-(homo)2citrate <-> H2O + cis-(homo)2aconitate | cytosol | 4.2.1.114 | mmp1480 and mmp0381 | -
cis-(homo)2aconitate hydrolase | H2O + cis-(homo)2aconitate <-> (-)threo-iso(homo)2citrate | cytosol | 4.2.1.114 | mmp1480 and mmp0381 | -
(R)-(homo)3citrate dehydratase | (R)-(homo)3citrate <-> H2O + cis-(homo)3aconitate | cytosol | 4.2.1.114 | mmp1480 and mmp0381 | -
cis-(homo)3aconitate hydrolase | H2O + cis-(homo)3aconitate <-> (-)threo-iso(homo)3citrate | cytosol | 4.2.1.114 | mmp1480 and mmp0381 | -
rxn11855 | H + 2-Oxosuberate <-> CO2 + 7-oxoheptanoic_acid | cytosol | - | - | -
7-mercaptoheptanoylthreonine synthase | L-Threonine + ATP + 7-mercaptoheptanoic_acid <-> H + Phosphate + ADP + 7-mercaptoheptanoylthreonine | cytosol | - | - | -
Coenzyme B synthase | ATP + 7-mercaptoheptanoylthreonine <-> ADP + HTP | cytosol | 2.7.1.- | - | -
2-(Methylthio)ethanesulfonate:N-(7-thioheptanoyl)-3-O- | Methyl_CoM + HTP <-> CoM-S-S-CoB + EX_Methane | cytosol | 2.8.4.1 | mmp1555 and mmp1559 and mmp1558 | -
5-Methyl-5,6,7,8-tetrahydromethanopterin:2-mercaptoethanesulfonate | 5-Methyl-H4MPT [cytosol] + CoM [cytosol] + 2 Na [cytosol] <-> Methyl_CoM [cytosol] + H4MPT [cytosol] + 2 Na [extracellular space] | several | 2.1.1.86 | mmp1560 and mmp1561 and mmp1562 and mmp1563 and mmp1564 and mmp1565 and mmp1566 and mmp1567 | -
Formylmethanofuran:5,6,7,8-tetrahydromethanopterin | Methanofuran + 5-Formyl-H4MPT <-> H + H4MPT + Formylmethanofuran | cytosol | 2.3.1.101 | mmp1609 | -
Hydrogen:(acceptor) oxidoreductase | H2 + Coenzyme_F420 <-> Reduced_coenzyme_F420 | cytosol | 1.12.98.1 | (mmp1382 and mmp1383 and mmp1384 and mmp1385) or (mmp0817 and mmp0818 and mmp0819 and mmp0820) | -
5,10-Methylenetetrahydromethanopterin:coenzyme-F420 oxidoreductase | Reduced_coenzyme_F420 + 5_10-Methylenetetrahydromethanopterin <-> 5-Methyl-H4MPT + Coenzyme_F420 | cytosol | 1.5.99.11 | mmp0058 | -
5,10-Methylenetetrahydromethanopterin:coenzyme-F420 oxidoreductase | H + Coenzyme_F420 + 5_10-Methylenetetrahydromethanopterin <-> Reduced_coenzyme_F420 + 5_10-Methenyltetrahydromethanopterin | cytosol | 1.5.99.9 | mmp0372 | -
5,10-Methenyltetrahydromethanopterin 10-hydrolase (decyclizing) | H2O + 5_10-Methenyltetrahydromethanopterin <-> H + 5-Formyl-H4MPT | cytosol | 3.5.4.27 | mmp1191 | -
Hydrogen:5,10-methenyltetrahydromethanopterin oxidoreductase | H2 + 5_10-Methenyltetrahydromethanopterin <-> H + 5_10-Methylenetetrahydromethanopterin | cytosol | 1.12.98.2 | mmp0127 | -

Genes: mmp0273, mmp0293, mmp1560, mmp1561, mmp1562, mmp1563, mmp1564, mmp1565, mmp1566, mmp1567, mmp1382, mmp1383, mmp1384, mmp1385, mmp0817, mmp0818, mmp0819, mmp0820, mmp0058, mmp1555, mmp1559, mmp1558, mmp0317, mmp1191, mmp0372, mmp1609, mmp0411, mmp1689, mmp0161, mmp0127, mmp1480, mmp0381

Subsystem: Methane metabolism